Pyruvate metabolism in Saccharomyces cerevisiae S288C
Subsystem of The Consensus Genome-Scale Metabolic Model of Yeast (hongzhonglu/digital_cell_course), a genome-scale metabolic model of Saccharomyces cerevisiae S288C. It holds 17 reactions and 22 genes.

- (R)-lactate [cytoplasm] + 2 ferricytochrome c [mitochondrion] => 2 ferrocytochrome c [mitochondrion] + pyruvate [cytoplasm]. (R)-lactate:ferricytochrome-c 2-oxidoreductase (EC 1.1.2.4, 1.1.99.-), encoded by (DLD1 [YDL174C] and CYC7 [YEL039C]) or (DLD1 [YDL174C] and CYC1 [YJR048W]) or (CYC7 [YEL039C] and DLD3 [YEL071W]) or (DLD3 [YEL071W] and CYC1 [YJR048W]). KEGG R00197; MetaNetX MNXR138960. MetaNetX ID curated (PR #220)
- ATP + bicarbonate + pyruvate => ADP + H+ + oxaloacetate + phosphate in the cytoplasm. pyruvate carboxylase (EC 6.4.1.1), encoded by PYC2 [YBR218C] or PYC1 [YGL062W]. KEGG R00344; MetaNetX MNXR102391.
- acetate + ATP + CoA => acetyl-CoA + AMP + diphosphate in the cytoplasm. acetyl-CoA synthetase (EC 6.2.1.1), encoded by ACS1 [YAL054C] or ACS2 [YLR153C]. PMID 8910545. KEGG R00235; MetaNetX MNXR95413.
- acetate + ATP + CoA => acetyl-CoA + AMP + diphosphate in the nucleus. acetyl-CoA synthetase nuclear (EC 6.2.1.1), encoded by ACS2 [YLR153C]. PMID 16857587. KEGG R00235; MetaNetX MNXR95413.
- 2-oxoglutarate + acetyl-CoA + H2O => CoA + H+ + homocitrate in the nucleus. homocitrate synthase (EC 2.3.3.14), encoded by LYS21 [YDL131W] or LYS20 [YDL182W]. KEGG R00271; MetaNetX MNXR141692. MetaNetX ID curated (PR #220)
- acetaldehyde + H2O + NADP(+) => acetate + 2 H+ + NADPH in the mitochondrion. aldehyde dehydrogenase (acetylaldehyde, NADP) (EC 1.2.1.5), encoded by ALD5 [YER073W] or ALD4 [YOR374W]. PMID 15256563. KEGG R00711; MetaNetX MNXR95750.
- acetate + ATP + CoA => acetyl-CoA + AMP + diphosphate in the mitochondrion. acetyl-CoA synthetase (EC 6.2.1.1), encoded by ACS1 [YAL054C]. KEGG R00235; MetaNetX MNXR95413.
- acetyl-CoA + H2O => acetate + CoA + H+ in the mitochondrion. acetyl-CoA hydrolase (EC 3.1.2.1), encoded by ACH1 [YBL015W]. KEGG R00227; MetaNetX MNXR95363.
- acetate + succinyl-CoA <=> acetyl-CoA + succinate in the mitochondrion. succinyl-CoA:acetate CoA transferase (EC 3.1.2.1), encoded by ACH1 [YBL015W]. PMID 19298859. KEGG R10343; MetaNetX MNXR104636.
- 2-oxoglutarate + acetyl-CoA + H2O => CoA + H+ + homocitrate in the mitochondrion. homocitrate synthase (EC 2.3.3.14), encoded by LYS21 [YDL131W] or LYS20 [YDL182W]. KEGG R00271; MetaNetX MNXR141692. MetaNetX ID curated (PR #220)
- (S)-malate + NADP(+) => CO2 + NADPH + pyruvate in the mitochondrion. malic enzyme (NADP) (EC 1.1.1.38), encoded by MAE1 [YKL029C]. PMID 9603875, 15491864, 22851014. KEGG R00214; MetaNetX MNXR101446.
- pyruvate + 2-hydroxyglutarate => (R)-lactate + 2-oxoglutarate in the mitochondrion. (R)-2-hydroxyglutarate:pyruvate oxidoreductase (EC 1.1.99.40), encoded by DLD2 [YDL178W] or DLD3 [YEL071W]. Rhea 51608; KEGG R11593; MetaNetX MNXR169718.
- (R)-lactate + 2 ferricytochrome c => 2 ferrocytochrome c + pyruvate in the mitochondrion. (R)-lactate:ferricytochrome-c 2-oxidoreductase (EC 1.1.2.4, 1.1.99.-), encoded by (DLD2 [YDL178W] and CYC7 [YEL039C]) or (DLD2 [YDL178W] and CYC1 [YJR048W]). KEGG R00197; MetaNetX MNXR138960. MetaNetX ID curated (PR #220)
- (R)-lactate + H+ <=> H2O + methylglyoxal in the cytoplasm. (R)-lactate hydro-lyase (EC 4.2.1.130), encoded by HSP31 [YDR533C] or SNO4 [YMR322C] or HSP33 [YOR391C] or HSP32 [YPL280W]. KEGG R09796; MetaNetX MNXR100354. added after new annotation (PR #142)
- H+ + methylglyoxal + NADPH => (S)-lactaldehyde + NADP(+) in the cytoplasm. L-lactaldehyde:NADP+ 1-oxidoreductase (EC 1.1.1.-, 1.1.1.21, 1.1.1.265, 1.1.1.283), encoded by GRE3 [YHR104W] or GRE2 [YOL151W]. PMID 12722185. KEGG R02260; MetaNetX MNXR101010.
- (S)-lactaldehyde + H2O + NAD => (S)-lactate + 2 H+ + NADH in the cytoplasm. lactaldehyde dehydrogenase, encoded by GRE2 [YOL151W]. PMID 3908097. KEGG R01446; MetaNetX MNXR101018.
- glutathione + methylglyoxal => (R)-S-lactoylglutathione in the cytoplasm. lactoylglutathione lyase (EC 4.4.1.5), encoded by GLO1 [YML004C]. KEGG R02530; MetaNetX MNXR100355.

Genes: DLD1, CYC7, CYC1, DLD3, DLD2, ACH1, ACS1, ACS2, ALD5, ALD4, LYS21, LYS20, GRE3, GRE2, GLO1, MAE1, PYC2, PYC1, HSP31, SNO4, HSP33, HSP32